Primary amine metabolism in Salmonella enterica subsp enterica serovar Enteritidis str 648898 4 5
Subsystem of AGORA2 Salmonella enterica subsp enterica serovar Enteritidis str 648898 4 5, a genome-scale metabolic model of Salmonella enterica subsp enterica serovar Enteritidis str 648898 4 5, version 2.01. It holds 3 reactions and 3 genes.

- p-Hydroxyphenylethanolamine <-> (4-hydroxyphenyl)acetaldehyde + Ammonium in the cytosol. Octopamine hydro-lyase (deaminating), encoded by SEEE9845_RS43130 or WP_001530644.1.
- FAD + H2O + trimethylamine -> FADH2 + H+ + Trimethylamine N-oxide in the cytosol. NADH:trimethylamine-N-oxide oxidoreductase, irreversible, encoded by SEEE9845_RS27990.
- 2 H+ + NADH + Trimethylamine N-oxide -> H2O + NAD+ + trimethylamine in the cytosol. NADH:trimethylamine-N-oxide oxidorductase, irreversible, encoded by SEEE9845_RS27990.